Klebsiella_pneumoniae_subsp._pneumoniae_HS11286_Metacyc (JunGeng/Microbiota-D3): dTDP-4-O-demethyl-beta-L-noviose biosynthesis
Organism: Klebsiella pneumoniae subsp. pneumoniae HS11286
3 reactions and 5 genes.

- alpha-D-glucopyranose 1-phosphate + H+ + dTTP -> dTDP-alpha-D-glucose + diphosphate in the system. glucose-1-phosphate thymidylyltransferase;dTDP-glucose pyrophosphorylase (EC 2.7.7.24), encoded by KPHS_01360 or KPHS_35570.
- dTDP-alpha-D-glucose -> dTDP-4-dehydro-6-deoxy-alpha-D-glucopyranose + H2O in the system. dTDP-glucose 4,6-dehydratase;dTDP-D-glucose 4,6-dehydratase;dTDP-glucose-4,6-dehydratase (EC 4.2.1.46), encoded by KPHS_01350 or KPHS_35580.
- dTDP-4-dehydro-6-deoxy-alpha-D-glucopyranose -> dTDP-4-dehydro-beta-L-rhamnose in the system. dTDP-4-dehydro-6-deoxy-alpha-D-glucose 3,5-epimerase;dTDP-4-dehydrorhamnose 3,5-epimerase;dTDP-4-keto-6-deoxyglucose 3,5-epimerase;dTDP-4-dehydro-6-deoxy-glucose-3,5-epimerase;dTDP-alpha-L-rhamnose synthase (EC 5.1.3.13), encoded by KPHS_35550.

Genes: KPHS_01360, KPHS_35570, KPHS_01350, KPHS_35580, KPHS_35550